One subsystem of AGORA2 Salmonella enterica subsp enterica serovar Agona str 41 E 09, a genome-scale metabolic model of Salmonella enterica subsp enterica serovar Agona str 41 E 09, version 2.01: 6 reactions and 14 genes.

1. GTP:alpha-D-glucose-1-phosphate guanylyltransferase
   D-Glucose 1-phosphate + GTP + H+ => GDP-glucose + Diphosphate  (cytosol)
   Genes: WP_000011576.1 or SA41_RS28055

2. CDP-3,6-dideoxy-D-glucose 2-epimerase
   CDP-3,6-dideoxy-D-glucose <=> CDP-3,6-dideoxy-D-mannose  (cytosol)
   Genes: SA41_RS20265

3. ADP:glucose-1-phosphate adenylyltransferase
   ADP + D-Glucose 1-phosphate + H+ <=> ADP alpha-D-glucoside(2-) + phosphate  (cytosol)
   Genes: WP_001092269.1

4. Glucose-1-Phosphate Thymidylyltransferase, EC 2.7.7.24
   dTTP + D-Glucose 1-phosphate + H+ => dTDP-glucose(2-) + Diphosphate  (cytosol)
   Genes: SA41_RS20280 or WP_000676080.1 or SA41_RS22470 or WP_000857531.1

5. DTDPglucose 4, 6-Dehydratase, EC 4.2.1.46
   dTDP-glucose(2-) => dTDP-4-dehydro-6-deoxy-alpha-D-glucose(2-) + H2O  (cytosol)
   Genes: SA41_RS20275 or WP_000822143.1 or SA41_RS22480 or WP_000697849.1

6. ATP:D-ribose-5-phosphate 1-phosphotransferase
   ATP + alpha-D-Ribose 5-phosphate <=> ADP + H+ + D-Ribose 1,5-bisphosphate  (cytosol)
   Genes: WP_000068097.1 or SA41_RS12355

Subsystem: Nucleotide sugar metabolism